Ostreococcus_'lucimarinus'_SEED_model (dengxiao01/model_contorl): Folate biosynthesis
Organism: Ostreococcus sp. 'lucimarinus'
14 reactions and 7 genes.
The model file names no subsystems; reactions are grouped by the subsystem or pathway that their identifiers have in BiGG, VMH, KEGG or MetaCyc, so a group may be only a fragment of its pathway.

- ATP + L-Glutamate + Tetrahydrofolate => ADP + Phosphate + H+ + THF-L-glutamate in the cytosol_0. Tetrahydrofolate:L-glutamate gamma-ligase (ADP-forming) (EC 6.3.2.17), encoded by 16744.
- ATP + L-Glutamate + Tetrahydrofolate => ADP + Phosphate + H+ + THF-L-glutamate in the mitochondria_0. Tetrahydrofolate:L-glutamate gamma-ligase (ADP-forming) (EC 6.3.2.17), encoded by 16744.
- L-Glutamine + Chorismate <=> L-Glutamate + ADC in the stroma_0. chorismate:L-glutamine aminotransferase (EC 2.6.1.85), encoded by 42151 or 42151.
- ATP + L-Glutamate + Tetrahydrofolate => ADP + Phosphate + H+ + THF-L-glutamate in the stroma_0. Tetrahydrofolate:L-glutamate gamma-ligase (ADP-forming) (EC 6.3.2.17), encoded by 16744.
- ADC => Pyruvate + H+ + ABEE in the stroma_0. aminodeoxychorismate lyase d0 (EC 4.1.3.38), encoded by unknown gene.
- ATP + 6-hydroxymethyl dihydropterin => AMP + H+ + 2-Amino-4-hydroxy-6-hydroxymethyl-7-8-dihydropteridinediphosphate in the mitochondria_0. ATP 2 amino 4 hydroxy 6 hydroxymethyl 7 8 dihydropteridine 6 pyrophosphotransferase m0 (EC 2.7.6.3), encoded by 2171.
- ABEE + 2-Amino-4-hydroxy-6-hydroxymethyl-7-8-dihydropteridinediphosphate => PPi + H+ + Dihydropteroate in the mitochondria_0. 2 amino 4 hydroxy 6 hydroxymethyl 7 8 dihydropteridine diphosphate 4 aminobenzoate 2 amino 4 hydroxydihydropteridine 6 methenyltransferase m0 (EC 2.5.1.15), encoded by 2171.
- ATP + L-Glutamate + Dihydropteroate => ADP + Phosphate + H+ + Dihydrofolate in the mitochondria_0. 7,8-dihydrofolate synthetase (EC 6.3.2.12, 6.3.2.17), encoded by 29778 or 13191.
- Dihydroneopterin <=> Glycolaldehyde + 6-hydroxymethyl dihydropterin in the cytosol_0. 2 amino 4 hydroxy 6 D erythro 1 2 3 trihydroxypropyl 7 8 dihydropteridine glycolaldehyde lyase (EC 4.1.2.25), encoded by 33546.
- ATP + 6-hydroxymethyl dihydropterin => AMP + H+ + 2-Amino-4-hydroxy-6-hydroxymethyl-7-8-dihydropteridinediphosphate in the cytosol_0. ATP 2 amino 4 hydroxy 6 hydroxymethyl 7 8 dihydropteridine 6 pyrophosphotransferase (EC 2.7.6.3), encoded by 2171.
- ABEE + 2-Amino-4-hydroxy-6-hydroxymethyl-7-8-dihydropteridinediphosphate => PPi + H+ + Dihydropteroate in the cytosol_0. 2 amino 4 hydroxy 6 hydroxymethyl 7 8 dihydropteridine diphosphate 4 aminobenzoate 2 amino 4 hydroxydihydropteridine 6 methenyltransferase (EC 2.5.1.15), encoded by 2171.
- Phosphate + Dihydroneopterin <=> H2O + Dihydroneopterin phosphate in the cytosol_0. Dihydroneopterin monophosphate dephosphorylase (EC 3.6.1.-), encoded by unknown gene.
- H2O + 7,8-Dihydroneopterin 3'-triphosphate => PPi + 2 H+ + Dihydroneopterin phosphate in the cytosol_0. Dihydroneopterin triphosphate pyrophosphatase (EC 3.6.1.-, 3.6.1.67), encoded by 93251.
- ADC => Pyruvate + H+ + ABEE in the cytosol_0. aminodeoxychorismate lyase (EC 4.1.3.38), encoded by unknown gene.

Genes: 16744, 42151, 2171, 33546, 93251, 29778, 13191